Path2Models BMID000000141301: Lysine degradation
Organism: Deinococcus proteolyticus (strain ATCC 35074 / DSM 20540 / JCM 6276 / NBRC 101906 / NCIMB 13154 / VKM Ac-1939 / CCM 2703)
9 reactions and 15 genes.
The model assigns no subsystems; reactions are grouped by the KEGG pathway of their KEGG reaction, so a group may be only a fragment of its pathway. Arrows are two-way because the pipeline did not curate directions.

1. (S)-3-Hydroxybutanoyl-CoA hydro-lyase, EC 4.2.1.-, 4.2.1.116, 4.2.1.17, 4.2.1.55
   H2O + crotonoyl-CoA(4-) ⇌ (S)-3-hydroxybutanoyl-CoA(4-)  (intracellular)
   Genes: Deipr_0018 or Deipr_1442 or MetaCyc_GCFA_19_MONOMER or MetaCyc_GCFA_314_MONOMER
   KEGG R03026

2. (S)-3-Hydroxybutanoyl-CoA:NAD+ oxidoreductase, EC 1.1.1.157, 1.1.1.211, 1.1.1.35
   H(+) + NADH(2-) + acetoacetyl-CoA(4-) ⇌ (S)-3-hydroxybutanoyl-CoA(4-) + NAD(+)  (intracellular)
   Genes: Deipr_0457 or Deipr_0673 or Deipr_1309
   KEGG R01975

3. Butanoyl-CoA:(acceptor) 2,3-oxidoreductase, EC 1.3.1.44, 1.3.8.1, 1.3.99.2
   H(+) + NADH(2-) + crotonoyl-CoA(4-) ⇌ butanoyl-CoA + NAD(+)  (intracellular)
   Genes: Deipr_1111
   KEGG R01171

4. N6-(L-1,3-Dicarboxypropyl)-L-lysine:NAD+ oxidoreductase, EC 1.5.1.9
   H2O + L-saccharopine + NAD(+) ⇌ H(+) + NADH(2-) + allysine zwitterion + L-glutamate  (intracellular)
   Genes: MetaCyc_GCFA_1032_MONOMER
   KEGG R02313

5. L-2-aminoadipate:2-oxoglutarate aminotransferase, EC 2.6.1.39
   2-oxoglutarate + L-2-aminoadipate ⇌ 2-oxoadipate(2-) + L-glutamate  (intracellular)
   Genes: Deipr_0213
   KEGG R01939

6. 2-Oxoadipate:lipoamde 2-oxidoreductase(decarboxylating and acceptor-succinylating), EC 1.2.4.2
   2 H(+) + 2-oxoadipate(2-) + Enzyme N6-(lipoyl)lysine ⇌ CO(2) + [Dihydrolipoyllysine-residue succinyltransferase] S-glutaryldihydrolipoyllysine  (intracellular)
   Genes: Deipr_1755
   KEGG R01940

7. Glutaryl-CoA:dihydrolipoamide S-succinyltransferase, EC 2.3.1.61
   dihydrolipoylprotein + glutaryl-CoA(5-) ⇌ CoA + [Dihydrolipoyllysine-residue succinyltransferase] S-glutaryldihydrolipoyllysine  (intracellular)
   Genes: Deipr_1754
   KEGG R02571

8. Glutaryl-CoA:(acceptor) 2,3-oxidoreductase (decarboxylating), EC 1.3.8.6, 1.3.99.7
   CO(2) + crotonoyl-CoA(4-) + a reduced electron-transfer flavoprotein ⇌ Electron-transferring flavoprotein + glutaryl-CoA(5-)  (intracellular)
   Genes: Deipr_0348 or Deipr_2207
   KEGG R02488

9. Acetyl-CoA:acetyl-CoA C-acetyltransferase, EC 2.3.1.16, 2.3.1.9
   CoA + acetoacetyl-CoA(4-) ⇌ 2 acetyl-CoA(4-)  (intracellular)
   Genes: Deipr_0671
   KEGG R00238

Genes: Deipr_0457, Deipr_0673, Deipr_1309, Deipr_0018, Deipr_1442, MetaCyc_GCFA_19_MONOMER, MetaCyc_GCFA_314_MONOMER, Deipr_0671, Deipr_0213, Deipr_1755, Deipr_0348, Deipr_2207, Deipr_1754, Deipr_1111, MetaCyc_GCFA_1032_MONOMER